Path2Models BMID000000140592: Glucosinolate biosynthesis
Organism: Roseburia hominis (strain DSM 16839 / NCIMB 14029 / A2-183)
3 reactions and 2 genes.
The model assigns no subsystems; reactions are grouped by the KEGG pathway of their KEGG reaction, so a group may be only a fragment of its pathway. Arrows are two-way because the pipeline did not curate directions.

reaction | equation | compartment | EC | gene rule | PMID
L-Valine:2-oxoglutarate aminotransferase | 3-methyl-2-oxobutanoate + L-glutamate ⇌ L-valine zwitterion + 2-oxoglutarate | intracellular | 2.6.1.42, 2.6.1.6 | RHOM_RS03790 or MetaCyc_GHYQ_795_MONOMER | -
L-Isoleucine:2-oxoglutarate aminotransferase | 2-oxoglutarate + L-isoleucine zwitterion ⇌ (S)-3-methyl-2-oxovalerate + L-glutamate | intracellular | 2.6.1.42, 2.6.1.67 | RHOM_RS03790 or MetaCyc_GHYQ_795_MONOMER | -
L-Leucine:2-oxoglutarate aminotransferase | 4-methyl-2-oxopentanoate + L-glutamate ⇌ L-leucine zwitterion + 2-oxoglutarate | intracellular | 2.6.1.42, 2.6.1.6, 2.6.1.67 | RHOM_RS03790 or MetaCyc_GHYQ_795_MONOMER | -